# Cardiolipin Biosynthesis CL(22:5(4Z,7Z,10Z,13Z,16Z)/18:0/20:5(5Z,8Z,11Z,14Z,17Z)/20:3(11Z,14Z,17Z)) (SMP0695604)

Organism: Rattus norvegicus
Category: Metabolite Pathway / Metabolic

## Description
Cardiolipin (CL) is an important component of the inner mitochondrial membrane where it constitutes about 20% of the total lipid composition. It is essential for the optimal function of numerous enzymes that are involved in mitochondrial energy metabolism (Wikipedia). Cardiolipin biosynthesis occurs mainly in the mitochondria, but there also exists an alternative synthesis route for CDP-diacylglycerol that takes place in the endoplasmic reticulum. This second route may supplement this pathway. All membrane-localized enzymes are coloured dark green in the image. First, dihydroxyacetone phosphate (or glycerone phosphate) from glycolysis is used by the cytosolic enzyme glycerol-3-phosphate dehydrogenase [NAD(+)] to synthesize sn-glycerol 3-phosphate. Second, the mitochondrial outer membrane enzyme glycerol-3-phosphate acyltransferase esterifies an acyl-group to the sn-1 position of sn-glycerol 3-phosphate to form 1-acyl-sn-glycerol 3-phosphate (lysophosphatidic acid or LPA). Third, the enzyme 1-acyl-sn-glycerol-3-phosphate acyltransferase converts LPA into phosphatidic acid (PA or 1,2-diacyl-sn-glycerol 3-phosphate) by esterifying an acyl-group to the sn-2 position of the glycerol backbone. PA is then transferred to the inner mitochondrial membrane to continue cardiolipin synthesis. Fourth, magnesium-dependent phosphatidate cytidylyltransferase catalyzes the conversion of PA into CDP-diacylglycerol. Fifth, CDP-diacylglycerol--glycerol-3-phosphate 3-phosphatidyltransferase synthesizes phosphatidylglycerophosphate (PGP). Sixth, phosphatidylglycerophosphatase and protein-tyrosine phosphatase dephosphorylates PGP to form phosphatidylglycerol (PG). Last, cardiolipin synthase catalyzes the synthesis of cardiolipin by transferring a phosphatidyl group from a second CDP-diacylglycerol to PG. It requires a divalent metal cation cofactor.

## References
PMID 15057822, PMID 22673903, PMID 15489334, PMID 15632090